Gut microbiome atlas model msp_0674: Glutathione metabolism
Organism: [Eubacterium] sp. 2789STDY5834909 (metagenomic species pangenome msp_0674)
5 reactions.
The model file names no subsystems; reactions are grouped by the subsystem or pathway that their identifiers have in BiGG, VMH, KEGG or MetaCyc, so a group may be only a fragment of its pathway.

reaction | equation | compartment | EC | gene rule | PMID
rxn00086: glutathione:NADP+ oxidoreductase | NADPH + H+ + Oxidized glutathione => NADP + 2 GSH | cytosol | 1.6.4.2, 1.8.1.7 | - | -
rxn00350: glutathione hydralase (periplasmic) | H2O + GSH <=> L-Glutamate + Cys-Gly | cytosol | 2.3.2.2, 3.4.11.4 | - | -
rxn00646: L-Glutamate:L-cysteine gamma-ligase (ADP-forming) | ATP + L-Glutamate + L-Cysteine => ADP + Phosphate + H+ + gamma-Glutamylcysteine | cytosol | 6.3.2.2 | - | -
rxn00650: membrane alanyl aminopeptidase | H2O + Cys-Gly <=> Glycine + L-Cysteine | cytosol | 3.4.11.2, 3.4.11.1, 3.4.11.23, 3.4.13.3 | - | -
rxn00198: Isocitrate:NADP+ oxidoreductase (decarboxylating) | NADP + Isocitrate => NADPH + CO2 + 2-Oxoglutarate | cytosol | 1.1.1.42 | - | -